AGORA2 Bacillus cereus R309803: Sphingolipid metabolism
Organism: Bacillus cereus R309803
4 reactions and 10 genes.

reaction | equation | compartment | EC | gene rule | PMID
N-Acetyl-D-galactosaminyl-(N-acetylneuraminyl)-D-galactosyl-D-glucosylceramide Hydrolase | N-Acetyl-D-galactosaminyl-1,4-beta-N-acetylneuraminyl-2,3-alpha-D- galactosyl-1,4-beta-D-glucosylceramide + Water <-> N-acetylneuraminate + GA2 | cytosol | - | BCERE0009_RS27745 or BCERE0009_RS13710 or BCERE0009_RS04450 or WP_002020020.1 | -
(N-Acetylneuraminyl)-D-galactosyl-D-glucosylceramide hydrolase | beta-D-Galactosyl-1,4-beta-D-glucosylceramide + N-acetylneuraminate <-> alpha-N-acetylneuraminosyl-(2->3)-beta-D-galactosyl-(1->4)-beta-D-glucosylceramide(1-) + Water | cytosol | - | BCERE0009_RS04450 or WP_002020020.1 or BCERE0009_RS27745 or BCERE0009_RS13710 | -
Sphingomyelin Phosphodiesterase | Water + sphingomyelin betaine -> choline phosphate(1-) + N-acylsphingosine + proton | cytosol | 3.1.4.12 | WP_001171070.1 or BCERE0009_RS18830 or WP_000748628.1 or BCERE0009_RS16150 or WP_001075238.1 or BCERE0009_RS12090 | -
Sialidase, Cytosol (Neu2) | N-acetylneuraminosyl-D-galactosyl-N-acetyl-D-galactosaminyl-(N-acetylneuraminosyl)-D-galactosyl-D-glucosylceramide dianion + Water -> N-acetylneuraminate + ganglioside GM1 | cytosol | - | BCERE0009_RS04450 or WP_002020020.1 or BCERE0009_RS13710 or BCERE0009_RS27745 | -